Glycine, serine, alanine, and threonine metabolism in Escherichia coli KTE67
Subsystem of AGORA2 Escherichia coli KTE67, a genome-scale metabolic model of Escherichia coli KTE67, version 2.01. It holds 23 reactions and 44 genes.

1. aspartate kinase, irreversible (ASPKi)
   L-aspartate + ATP -> 4-Phospho-L-aspartate + ADP  (cytosol)
   Genes: 1182674.3.371.peg or 1182674.3.463.peg or 1182674.3.855.peg

2. aspartate-semialdehyde dehydrogenase (ASAD), EC 1.2.1.11
   L-Aspartate 4-semialdehyde + Nicotinamide adenine dinucleotide phosphate + hydrogenphosphate <-> 4-Phospho-L-aspartate + proton + Nicotinamide adenine dinucleotide phosphate - reduced  (cytosol)
   Genes: 1182674.3.3291_2.peg or 1182674.3.4626_2.peg

3. Choline sulfate sulfohydrolase (CHOLSH), EC 3.1.6.6
   Choline sulfate + Water -> Choline + proton + sulfate  (cytosol)
   Genes: A1U7_RS22195

4. choline dehydrogenase (CHOLD), EC 1.1.1.-, 1.1.1.1
   Choline + Nicotinamide adenine dinucleotide -> betaine aldehyde + proton + Nicotinamide adenine dinucleotide - reduced  (cytosol)
   Genes: (A1U7_RS16830 or WP_001159131.1) or (A1U7_RS15365 or WP_001528388.1 or A1U7_RS16765 or A1U7_RS12230 or A1U7_RS21145 or A1U7_RS11365 or A1U7_RS00085 or WP_000234746.1 or A1U7_RS19055 or WP_000737369.1)

5. betaine-aldehyde dehydrogenase (BETALDHx), EC 1.2.1.8
   betaine aldehyde + Water + Nicotinamide adenine dinucleotide -> glycine betaine + 2 proton + Nicotinamide adenine dinucleotide - reduced  (cytosol)
   Genes: A1U7_RS16825

6. betaine-aldehyde dehydrogenase (BETALDHy), EC 1.2.1.8
   betaine aldehyde + Water + Nicotinamide adenine dinucleotide phosphate -> glycine betaine + 2 proton + Nicotinamide adenine dinucleotide phosphate - reduced  (cytosol)
   Genes: A1U7_RS16825

7. homoserine dehydrogenase (NADH) (HSDx), EC 1.1.1.3
   L-homoserine + Nicotinamide adenine dinucleotide <-> L-Aspartate 4-semialdehyde + proton + Nicotinamide adenine dinucleotide - reduced  (cytosol)
   Genes: 1182674.3.371_1.peg or 1182674.3.855_1.peg

8. homoserine dehydrogenase (NADPH) (HSDy), EC 1.1.1.3
   L-homoserine + Nicotinamide adenine dinucleotide phosphate <-> L-Aspartate 4-semialdehyde + proton + Nicotinamide adenine dinucleotide phosphate - reduced  (cytosol)
   Genes: 1182674.3.371.peg or 1182674.3.855.peg

9. homoserine kinase (HSK), EC 2.7.1.39
   ATP + L-homoserine -> ADP + proton + O-phosphonato-L-homoserine(2-)  (cytosol)
   Genes: 1182674.3.856_6.peg

10. Threonine Synthase (THRS), EC 4.2.3.1
   Water + O-phosphonato-L-homoserine(2-) -> hydrogenphosphate + L-threonine  (cytosol)
   Genes: 1182674.3.857.peg

11. Threonine aldolase (THRAi)
   L-threonine -> Acetaldehyde + Glycine  (cytosol)
   Genes: 1182674.3.1722.peg

12. glycine-cleavage complex (GCCa), EC 1.4.4.2
   Glycine + proton + Lipoylprotein -> S-Aminomethyldihydrolipoylprotein + Carbon dioxide  (cytosol)
   Genes: A1U7_RS04410

13. glycine cleavage complex (GCCb), EC 2.1.2.10
   S-Aminomethyldihydrolipoylprotein + 5,6,7,8-Tetrahydrofolate -> Dihydrolipolprotein + 5,10-Methylenetetrahydrofolate + Ammonium  (cytosol)
   Genes: (A1U7_RS04405 and A1U7_RS04400) or (WP_001028626.1 or A1U7_RS06205)

14. glycine-cleavage complex (GCCc), EC 1.8.1.4
   Dihydrolipolprotein + Nicotinamide adenine dinucleotide -> proton + Lipoylprotein + Nicotinamide adenine dinucleotide - reduced  (cytosol)
   Genes: A1U7_RS17945 or (A1U7_RS04405 and A1U7_RS04410) or (A1U7_RS04405 and unknown genes

15. Glycine Hydroxymethyltransferase, Reversible (GHMT2r), EC 2.1.2.1
   L-serine + 5,6,7,8-Tetrahydrofolate <-> Glycine + Water + 5,10-Methylenetetrahydrofolate  (cytosol)
   Genes: 1182674.3.3535.peg

16. glycine C-acetyltransferase (GLYAT), EC 2.3.1.29
   Acetyl-CoA + Glycine <-> L-2-amino-3-oxobutanoic acid + Coenzyme A  (cytosol)
   Genes: 1182674.3.16_4.peg or 1182674.3.4156_5.peg

17. L-threonine dehydrogenase (THRD), EC 1.1.1.103
   Nicotinamide adenine dinucleotide + L-threonine -> L-2-amino-3-oxobutanoic acid + proton + Nicotinamide adenine dinucleotide - reduced  (cytosol)
   Genes: 1182674.3.15.peg

18. L-Threonine Deaminase (THRD_L), EC 4.3.1.19
   L-threonine -> 2-Oxobutanoate + Ammonium  (cytosol)
   Genes: 1182674.3.185_3.peg or 1182674.3.4309_2.peg

19. O-carbamoyl-L-serine ammonia-lyase (decarboxylating; pyruvate-forming) (OCSERAL)
   Water + proton + O-Carbamoyl-L-serine <-> Carbon dioxide + 2 Ammonium + Pyruvate  (cytosol)
   Genes: WP_000626404.1

20. 3-Phospho-D-glycerateNAD+ 2-oxidoreductase (PGCDr), EC 1.1.1.95
   3-Phospho-D-glycerate + Nicotinamide adenine dinucleotide <-> 3-phosphonatooxypyruvate(3-) + proton + Nicotinamide adenine dinucleotide - reduced  (cytosol)
   Genes: 1182674.3.1921.peg or 1182674.3.3788.peg

21. Phosphoserine Transaminase (PSERT), EC 2.6.1.52
   3-phosphonatooxypyruvate(3-) + L-glutamate -> 2-Oxoglutarate + O-Phospho-L-serine  (cytosol)
   Genes: 1182674.3.1759_2.peg

22. Phosphoserine Phosphatase (L-Serine) (PSP_L), EC 3.1.3.3
   Water + O-Phospho-L-serine -> hydrogenphosphate + L-serine  (cytosol)
   Genes: 1182674.3.3545_6.peg or 1182674.3.836_4.peg

23. d_Serine deaminase (SERD_D), EC 4.3.1.18
   D-serine -> Ammonium + Pyruvate  (cytosol)
   Genes: A1U7_RS06755 or WP_000426391.1

Genes: 1182674.3.3291_2.peg, 1182674.3.4626_2.peg, 1182674.3.371.peg, 1182674.3.463.peg, 1182674.3.855.peg, A1U7_RS16825, A1U7_RS16830, WP_001159131.1, A1U7_RS15365, WP_001528388.1, A1U7_RS16765, A1U7_RS12230, A1U7_RS21145, A1U7_RS11365, A1U7_RS00085, WP_000234746.1, A1U7_RS19055, WP_000737369.1, A1U7_RS22195, A1U7_RS04410, A1U7_RS04405, A1U7_RS04400, WP_001028626.1, A1U7_RS06205, A1U7_RS17945, 1182674.3.3535.peg, 1182674.3.16_4.peg, 1182674.3.4156_5.peg, 1182674.3.371_1.peg, 1182674.3.855_1.peg, 1182674.3.856_6.peg, WP_000626404.1, 1182674.3.1921.peg, 1182674.3.3788.peg, 1182674.3.1759_2.peg, 1182674.3.3545_6.peg, 1182674.3.836_4.peg, A1U7_RS06755, WP_000426391.1, 1182674.3.1722.peg, 1182674.3.15.peg, 1182674.3.185_3.peg, 1182674.3.4309_2.peg, 1182674.3.857.peg